Riboflavin metabolism in Arabidopsis thaliana
Subsystem of Model Exported from COBRA Toolbox (emilpaulitz/PCM), a genome-scale metabolic model of Arabidopsis thaliana. It holds 12 reactions and 5 genes.

1. GTP 7,8-8,9-dihydrolase (diphosphate-forming) (R00425), EC 3.5.4.25
   4 H2O, water + Guanosine triphosphate <-> 2 Orthophosphate + Formate + H+, proton + 2,5-Diamino-6-(5-phospho-D-ribosylamino)pyrimidin-4(3H)-one  (chloroplast)
   Genes: LOC102586687 or LOC102600595
   Rhea 23704, 23705; KEGG R00425; MetaNetX MNXR198475

2. 5-amino-6-(5-phospho-D-ribitylamino)uracil phosphohydrolase (R07280), EC 3.1.3.104
   H2O, water + 5-Amino-6-(5'-phospho-D-ribitylamino)uracil <-> Orthophosphate + 2 H+, proton + 5-Amino-6-(1-D-ribitylamino)uracil  (chloroplast)
   Rhea 25197, 25198; KEGG R07280; MetaNetX MNXR198898

3. D-ribulose 5-phosphate formate-lyase (L-3,4-dihydroxybutan-2-one 4-phosphate-forming) (R07281), EC 4.1.99.12
   H+, proton + Ribulose 5-phosphate -> Formate + L-3,4-Dihydroxybutan-2-one 4-phosphate  (chloroplast)
   Genes: LOC102600595
   KEGG R07281; MetaNetX MNXR190886

4. lumazine synthase; 2.5.1.78 (R04457)
   5-Amino-6-(1-D-ribitylamino)uracil + L-3,4-Dihydroxybutan-2-one 4-phosphate <-> 2 H2O, water + Orthophosphate + 2 H+, proton + 6,7-Dimethyl-8-(D-ribityl)lumazine  (chloroplast)
   Genes: LOC102588039 or LOC102603912
   KEGG R04457; MetaNetX MNXR192629

5. diaminohydroxyphosphoribosylaminopyrimidine deaminase; 3.5.4.26 (R03459)
   H2O, water + H+, proton + 2,5-Diamino-6-(5-phospho-D-ribosylamino)pyrimidin-4(3H)-one -> Ammonia + 5-Amino-6-(5'-phosphoribosylamino)uracil  (chloroplast)
   Rhea 21868, 21869; KEGG R03459; MetaNetX MNXR198551

6. aminodioxyphosphoribosylaminopyrimidine reductase; 1.1.1.193 (R03458)
   Nicotinamide adenine dinucleotide phosphate - reduced + H+, proton + 5-Amino-6-(5'-phosphoribosylamino)uracil -> Nicotinamide adenine dinucleotide phosphate + 5-Amino-6-(5'-phospho-D-ribitylamino)uracil  (chloroplast)
   Rhea 17845, 17846; KEGG R03458; MetaNetX MNXR198874

7. FMN phosphatase; 3.1.3.102 (R00548)
   H2O, water + FMN; Riboflavin-5-phosphate -> Orthophosphate + 2 H+, proton + Riboflavin  (chloroplast)
   Genes: LOC102593451
   KEGG R00548; MetaNetX MNXR198812

8. riboflavin kinase; 2.7.1.26 (R00549)
   Adenosine 5-triphosphate + H+, proton + Riboflavin -> Adenosine 5-diphosphate + FMN; Riboflavin-5-phosphate  (chloroplast)
   KEGG R00549; MetaNetX MNXR198808

9. FAD synthase; 2.7.7.2 (R00161)
   Adenosine 5-triphosphate + H+, proton + FMN; Riboflavin-5-phosphate -> Diphosphate, Pyrophosphate + FAD; Flavin adenine dinucleotide  (chloroplast)
   KEGG R00161; MetaNetX MNXR198814

10. FADH2:NADP+ oxidoreductase (R09520), EC 1.5.1.30, 1.5.1.45
   Nicotinamide adenine dinucleotide phosphate - reduced + H+, proton + FAD; Flavin adenine dinucleotide <-> Nicotinamide adenine dinucleotide phosphate + FADH2  (chloroplast)
   Genes: unknown gene
   Rhea 30151, 30152; KEGG R09520; MetaNetX MNXR192652
   Note: Added for modeling purpose. Some way of activating FAD must be present

11. riboflavin transporter (Tr_riboflav)
   Riboflavin [chloroplast] -> Riboflavin [cytosol]
   Note: Riboflavin produced in chloroplasts and metabolized in plastid, cytosol, mitochondrion according to Sandoval et al 2008 ( 10.1074/jbc.M803416200 )

12. riboflavin synthase; 2.5.1.9 (R00066)
   2 6,7-Dimethyl-8-(D-ribityl)lumazine -> 5-Amino-6-(1-D-ribitylamino)uracil + Riboflavin  (chloroplast)
   Rhea 20772, 20773; KEGG R00066; MetaNetX MNXR198700